One subsystem of AGORA2 Streptococcus sobrinus TCI 16, a genome-scale metabolic model of Streptococcus sobrinus TCI 16, version 2.01: 3 reactions and 3 genes.

1. glutamate racemase, EC 5.1.1.3
   D-Glutamate ⇌ L-glutamate  (cytosol)
   Genes: IYY_RS0104855
   MetaNetX MNXR31606

2. Glutamine Synthetase, EC 6.3.1.2
   ATP + L-glutamate + Ammonium → ADP + L-glutamine + H+ + phosphate  (cytosol)
   Genes: IYY_RS0109380
   Rhea 16172; KEGG R00253; MetaNetX MNXR100024

3. glutamate dehydrogenase (NADP), EC 1.4.1.4
   L-glutamate + H2O + NADP+ ⇌ 2-Oxoglutarate + H+ + NADPH + Ammonium  (cytosol)
   Genes: IYY_RS0107230
   MetaNetX MNXR82980

Genes: IYY_RS0109380, IYY_RS0107230, IYY_RS0104855

Subsystem: Glutamate metabolism